AGORA2 Bacillus cereus MSX A12: Tyrosine metabolism
Organism: Bacillus cereus MSX A12
9 reactions and 39 genes.

- 3,4-Dihydroxymandelaldehyde + H+ + NADH ⇌ 3,4-Dihydroxyphenylethyleneglycol + NAD+ in the cytosol. 3, 4-Dihydroxyphenylethyleneglycol:NAD+ Oxidoreductase (EC 1.1.1.1), encoded by WP_000644320.1 or II7_RS10175 or II7_RS08560 or WP_001158497.1 or II7_RS06060 or WP_000546064.1 or II7_RS19385 or WP_000645253.1 or WP_000437340.1. Rhea 31150; KEGG R04880; MetaNetX MNXR94833.
- Maleylpyruvate ⇌ 3-Fumarylpyruvate in the cytosol. 3-Maleylpyruvate cis-trans-isomerase, encoded by WP_001214227.1 or WP_000710070.1.
- NAD+ + Prephenate → 3-(4-hydroxyphenyl)pyruvate + CO2 + NADH in the cytosol. prephenate dehydrogenase (EC 1.3.1.12), encoded by 1053221.3.1360_15.peg. MetaNetX MNXR4402.
- 3-(4-hydroxyphenyl)pyruvate + O2 → CO2 + homogentisate in the cytosol. 4-Hydroxyphenylpyruvate:Oxygen Oxidoreductase (EC 1.13.11.27), encoded by (WP_000810913.1 or II7_RS28080) or (II7_RS28080 or WP_000810913.1). Rhea 16192; KEGG R02521; MetaNetX MNXR94843.
- homogentisate + O2 → 4-maleylacetoacetate + H+ in the cytosol. Homogentisate:Oxygen 1, 2-Oxidoreductase (Decyclizing) (EC 1.13.11.5), encoded by II7_RS28090 or WP_000499916.1. Rhea 15452; KEGG R02519; MetaNetX MNXR100628.
- 2 3-(4-hydroxyphenyl)pyruvate + O2 → 2 4-hydroxyphenylacetate + 2 CO2 in the cytosol. 4-Hydroxyphenylpyruvate:oxygen oxidoreductase (decarboxylating), encoded by WP_000467231.1.
- 2-Oxoglutarate + L-tyrosine ⇌ 3-(4-hydroxyphenyl)pyruvate + L-glutamate in the cytosol. Tyrosine Transaminase (EC 2.6.1.1, 2.6.1.5, 2.6.1.57, 2.6.1.9), encoded by 1053221.3.1268_21.peg or 1053221.3.1359_17_20.peg or 1053221.3.1359_17_20.peg or 1053221.3.1702_21.peg or 1053221.3.1772_21.peg or 1053221.3.1797_21.peg or 1053221.3.2324_21.peg or 1053221.3.2689_16_21.peg or 1053221.3.2689_16_21.peg or 1053221.3.2720_17_20.peg or 1053221.3.2720_17_20.peg or 1053221.3.579_21.peg or 1053221.3.5846_21.peg. KEGG R00734; MetaNetX MNXR105000.
- NADP+ + Prephenate → 3-(4-hydroxyphenyl)pyruvate + CO2 + NADPH in the cytosol. PrephenateNADP+ oxidoreductase(decarboxylating) (EC 1.3.1.13), encoded by WP_001231392.1 or II7_RS06800. MetaNetX MNXR4403.
- ATP + H+ + Protein tyrosine ⇌ Protein Tyrosine Phosphate + ADP in the cytosol. ATP:[protein]-L-tyrosine O-phosphotransferase (receptor-type), encoded by II7_RS23810 or WP_000886980.1 or WP_000242717.1 or WP_000910760.1 or WP_000276087.1 or WP_000644055.1 or WP_000817979.1 or WP_000485103.1 or WP_002091929.1 or WP_000270737.1.

Genes: WP_000644320.1, II7_RS10175, II7_RS08560, WP_001158497.1, II7_RS06060, WP_000546064.1, II7_RS19385, WP_000645253.1, WP_000437340.1, WP_000810913.1, II7_RS28080, WP_000467231.1, II7_RS28090, WP_000499916.1, WP_001214227.1, WP_000710070.1, 1053221.3.1360_15.peg, WP_001231392.1, II7_RS06800, II7_RS23810, WP_000886980.1, WP_000242717.1, WP_000910760.1, WP_000276087.1, WP_000644055.1, WP_000817979.1, WP_000485103.1, WP_002091929.1, WP_000270737.1, 1053221.3.1268_21.peg, 1053221.3.1359_17_20.peg, 1053221.3.1702_21.peg, 1053221.3.1772_21.peg, 1053221.3.1797_21.peg, 1053221.3.2324_21.peg, 1053221.3.2689_16_21.peg, 1053221.3.2720_17_20.peg, 1053221.3.579_21.peg, 1053221.3.5846_21.peg